Inositol phosphate metabolism in Bifidobacterium animalis lactis CNCM I-2494
Subsystem of AGORA 1.03 Bifidobacterium animalis lactis CNCM I-2494, a genome-scale metabolic model of Bifidobacterium animalis lactis CNCM I-2494. It holds 4 reactions and 2 genes.

reaction | equation | compartment | EC | gene rule | PMID
Myo-inositol-1-phosphate isomerase | 1D-myo-inositol 1-phosphate(2-) <=> D-Glucose 6-phosphate | cytosol | - | 1042403.6.peg.227 | -
Myo-Inositol 1-Phosphatase | H2O + 1D-myo-inositol 1-phosphate(2-) => myo-inositol + phosphate | cytosol | 3.1.3.25 | 1042403.6.peg.655 | -
Myo-Inositol 3-Phosphatase | H2O + 1D-myo-inositol 3-phosphate(2-) => myo-inositol + phosphate | cytosol | 3.1.3.25 | 1042403.6.peg.655 | -
Myo-Inositol 4-Phosphatase | H2O + 1D-myo-inositol 4-phosphate(2-) => myo-inositol + phosphate | cytosol | 3.1.3.25 | 1042403.6.peg.655 | -

Genes: 1042403.6.peg.227, 1042403.6.peg.655